Ubiquinone and other terpenoid-quinone biosynthesis in an organism or community that the file does not name
Subsystem of PS_utrecht_gapfilled_RCH2-TRHL-2 (NJPBioInfoProjects/bf768_final_project_psimiae_database), a genome-scale metabolic model of an organism or community that the file does not name. It holds 13 reactions and 1 gene.
The model file names no subsystems; reactions are grouped by the subsystem or pathway that their identifiers have in BiGG, VMH, KEGG or MetaCyc, so a group may be only a fragment of its pathway.

1. S-adenosyl-L-methionine:3-(all-trans-octaprenyl)benzene-1,2-diol 2-O-methyltransferase, EC 2.1.1.222
   2-Octaprenyl-6-hydroxyphenol + S-Adenosyl-L-methionine -> 2-Octaprenyl-6-methoxyphenol + S-Adenosyl-homocysteine + H+  (cytosol)

2. rxn03396, EC 1.14.13.-
   NADPH + O2 + 2-Octaprenyl-6-methoxyphenol -> H2O + NADP + H+ + 2-Octaprenyl-6-methoxy-1,4-benzoquinone  (cytosol)
   Genes: PS417_14715

3. rxn03397_c0, EC 2.1.1.201
   2-Octaprenyl-6-methoxy-1,4-benzoquinone + S-Adenosyl-L-methionine -> H+ + S-Adenosyl-homocysteine + 2-Octaprenyl-3-methyl-6-methoxy-1,4-benzoquinone  (cytosol)

4. 2-Octaprenyl-3-methyl-6-methoxy-1,4-benzoquinone ,NADPH2:oxygen oxidoreductase, EC 1.14.13.-
   O2 + 2-Octaprenyl-3-methyl-6-methoxy-1,4-benzoquinone + NADPH + H+ -> H2O + 2-Octaprenyl-3-methyl-5-hydroxy-6-methoxy-1,4-benzoquinone + NADP  (cytosol)

5. 3-demethylubiquinone-9 3-o-methyltransferase, EC 2.1.1.64
   2-Octaprenyl-3-methyl-5-hydroxy-6-methoxy-1,4-benzoquinone + S-Adenosyl-L-methionine -> Ubiquinone-8 + H+ + S-Adenosyl-homocysteine  (cytosol)

6. Chorismate hydroxymutase, EC 5.4.4.2, 5.4.99.6
   Chorismate -> Isochorismate  (cytosol)

7. (1R,6R)-6-hydroxy-2-succinylcyclohexa-2,4-diene-1-carboxylate hydrolyase (2-succinylbenzoate-forming), EC 4.2.1.113
   SHCHC -> Succinylbenzoate + H2O  (cytosol)

8. O-Succinylbenzoate:CoA ligase (AMP-forming), EC 6.2.1.26
   CoA + ATP + Succinylbenzoate -> AMP + PPi + Succinylbenzoyl-CoA + H+  (cytosol)

9. O-Succinylbenzoyl-CoA 1,4-dihydroxy-2-naphthoate-lyase, EC 4.1.3.36
   Succinylbenzoyl-CoA -> CoA + 1-4-Dihydroxy-2-naphthoate  (cytosol)

10. L-Tyrosine:2-oxoglutarate aminotransferase, EC 2.6.1.9, 2.6.1.57, 2.6.1.1, 2.6.1.5
   L-Glutamate + p-hydroxyphenylpyruvate -> L-Tyrosine + 2-Oxoglutarate  (cytosol)

11. chorismate pyruvate-lyase (4-hydroxybenzoate-forming), EC 4.1.3.40
   Chorismate -> 4-Hydroxybenzoate + Pyruvate  (cytosol)

12. all-trans-octaprenyl-diphosphate:4-hydroxybenzoate 3-octaprenyltransferase, EC 2.5.1.39, 2.5.1.-
   4-Hydroxybenzoate + Farnesylfarnesylgeraniol -> 3-Octaprenyl-4-hydroxybenzoate + PPi + H+  (cytosol)

13. 3-octaprenyl-4-hydroxybenzoate carboxy-lyase, EC 4.1.1.-
   H+ + 3-Octaprenyl-4-hydroxybenzoate -> CO2 + 2-Octaprenylphenol  (cytosol)